Cardiolipin Biosynthesis CL(15:0/a-17:0/a-17:0/20:0) (SMP0222709)

Organism: Homo sapiens
Category: Metabolite Pathway / Metabolic

Summary:
Cardiolipin (CL) is an important component of the inner mitochondrial membrane where it constitutes about 20% of the total lipid composition. It is essential for the optimal function of numerous enzymes that are involved in mitochondrial energy metabolism (Wikipedia). Cardiolipin biosynthesis occurs mainly in the mitochondria, but there also exists an alternative synthesis route for CDP-diacylglycerol that takes place in the endoplasmic reticulum. This second route may supplement this pathway. All membrane-localized enzymes are coloured dark green in the image. First, dihydroxyacetone phosphate (or glycerone phosphate) from glycolysis is used by the cytosolic enzyme glycerol-3-phosphate dehydrogenase [NAD(+)] to synthesize sn-glycerol 3-phosphate. Second, the mitochondrial outer membrane enzyme glycerol-3-phosphate acyltransferase esterifies an acyl-group to the sn-1 position of sn-glycerol 3-phosphate to form 1-acyl-sn-glycerol 3-phosphate (lysophosphatidic acid or LPA). Third, the enzyme 1-acyl-sn-glycerol-3-phosphate acyltransferase converts LPA into phosphatidic acid (PA or 1,2-diacyl-sn-glycerol 3-phosphate) by esterifying an acyl-group to the sn-2 position of the glycerol backbone. PA is then transferred to the inner mitochondrial membrane to continue cardiolipin synthesis. Fourth, magnesium-dependent phosphatidate cytidylyltransferase catalyzes the conversion of PA into CDP-diacylglycerol. Fifth, CDP-diacylglycerol--glycerol-3-phosphate 3-phosphatidyltransferase synthesizes phosphatidylglycerophosphate (PGP). Sixth, phosphatidylglycerophosphatase and protein-tyrosine phosphatase dephosphorylates PGP to form phosphatidylglycerol (PG). Last, cardiolipin synthase catalyzes the synthesis of cardiolipin by transferring a phosphatidyl group from a second CDP-diacylglycerol to PG. It requires a divalent metal cation cofactor.

Proteins:
Glycerol-3-phosphate dehydrogenase [NAD(+)], cytoplasmic (GPD1, P21695); 1-Acyl-sn-glycerol-3-phosphate acyltransferase epsilon (AGPAT5, Q9NUQ2); Phosphatidate cytidylyltransferase 2 (CDS2, O95674); CDP-diacylglycerol--glycerol-3-phosphate 3-phosphatidyltransferase, mitochondrial (PGS1, Q32NB8); Phosphatidylglycerophosphatase and protein-tyrosine phosphatase 1 (PTPMT1, Q8WUK0); Cardiolipin synthase (CRLS1, Q9UJA2); Glycerol-3-phosphate acyltransferase

Genes in the diagram:
GPAM

Metabolites:
CDP-DG(15:0/15:0); Coenzyme A; Cytidine monophosphate; Cytidine triphosphate; Dihydroxyacetone phosphate; Glycerol 3-phosphate; Hydrogen Ion; LysoPA(15:0/0:0); NAD; NADH; Oleoyl-CoA; PA(15:0/15:0); PG(16:0/16:0); PGP(15:0/15:0); Phosphate; Pyrophosphate; Tetradecanoyl-CoA ; Water

Reactions among these elements:
1. Dihydroxyacetone phosphate + NADH => Glycerol 3-phosphate + NAD; catalysed by Glycerol-3-phosphate dehydrogenase [NAD(+)], cytoplasmic (GPD1)
2. CDP-DG(15:0/15:0) + Glycerol 3-phosphate => PGP(15:0/15:0) + Cytidine monophosphate; catalysed by CDP-diacylglycerol--glycerol-3-phosphate 3-phosphatidyltransferase, mitochondrial

References:
PMID 16678169, PMID 21173190, PMID 22409430, PMID 18238778, PMID 16460752, PMID 24549054, PMID 7772607, PMID 14702039, PMID 17974005